glycogen biosynthesis III (from alpha-maltose 1-phosphate) in an organism or community that the file does not name
Subsystem of A_muciniphila_BAA835 (cumbof/muODE), a genome-scale metabolic model of an organism or community that the file does not name. It holds 7 reactions and 2 genes.

reaction | equation | compartment | EC | gene rule | PMID
alpha-D-Glucose 1-phosphate 1,6-phosphomutase | Glucose-1-phosphate ⇌ D-glucose-6-phosphate | cytosol | 5.4.2.2 | NC_010655_1_156 | -
D-Ribose 1,5-phosphomutase | Ribose 1-phosphate ⇌ ribose-5-phosphate | cytosol | 5.4.2.2 | NC_010655_1_156 | -
alpha-D-Hexose 1-phosphate 1,6-phosphomutase | alpha-D-Hexose 1-phosphate ⇌ alpha-D-Hexose 6-phosphate | cytosol | 5.4.2.2 | NC_010655_1_156 | -
1,4-alpha-glucan branching enzyme (glycogen -> bglycogen) | branching glycogen → Glycogen | cytosol | 2.4.1.18 | NC_010655_1_1761 | -
1,4-alpha-glucan branching enzyme | Amylose ⇌ Glycogen | cytosol | 2.4.1.18 | NC_010655_1_1761 | -
alpha-D-glucose 1,6-phosphomutase | Glucose-1-phosphate ⇌ beta-D-Glucose 6-phosphate | cytosol | 5.4.2.2 | NC_010655_1_156 | -
D-Ribose 1,5-phosphomutase | Ribose 1-phosphate ⇌ alpha-D-Ribose 5-phosphate | cytosol | 5.4.2.2 | NC_010655_1_156 | -